One subsystem of AGORA2 Bacillus cereus BAG5X12 1, a genome-scale metabolic model of Bacillus cereus BAG5X12 1, version 2.01: 18 reactions and 29 genes.

reaction | equation | compartment | EC | gene rule | PMID
L-aspartate oxidase | L-aspartate + H2O + O2 → Hydrogen peroxide + Ammonium + Oxaloacetate | cytosol | 1.4.3.16 | WP_001138540.1 or IEG_RS02640 | -
L-aspartate oxidase | L-aspartate + Fumarate → H+ + Iminoaspartate + Succinate | cytosol | 1.4.3.16 | - | -
quinolinate synthase | Dihydroxyacetone phosphate + Iminoaspartate → 2 H2O + phosphate + quinolinate(2-) | cytosol | 4.1.99.- | 1053190.3.507.peg | -
Nicotinate-Nucleotide Diphosphorylase (Carboxylating) | 2 H+ + 5-Phospho-alpha-D-ribose 1-diphosphate + quinolinate(2-) → CO2 + Nicotinate D-ribonucleotide + Diphosphate | cytosol | 2.4.2.19 | 1053190.3.506.peg | -
Nicotinate-Nucleotide Adenylyltransferase | ATP + H+ + Nicotinate D-ribonucleotide → Deamino-NAD+ + Diphosphate | cytosol | 2.7.7.1, 2.7.7.18 | 1053190.3.604_4.peg | -
NAD synthase (nh3) | ATP + Deamino-NAD+ + Ammonium → AMP + H+ + NAD+ + Diphosphate | cytosol | 6.3.1.5, 6.3.5.1 | 1053190.3.2926.peg | -
Nicotinate-nucleotide dimethylbenzimidazole phosphoribosyltransferase | 5,6-Dimethylbenzimidazole + Nicotinate D-ribonucleotide → N1-(5-Phospho-alpha-D-ribosyl)-5,6-dimethylbenzimidazole + H+ + Nicotinate | cytosol | 2.4.2.21 | - | -
NAPRTase | H+ + Nicotinate + 5-Phospho-alpha-D-ribose 1-diphosphate → Nicotinate D-ribonucleotide + Diphosphate | cytosol | 2.4.2.11 | IEG_RS01385 or WP_000658374.1 or WP_000150184.1 or IEG_RS21265 | -
Nicotinate D-Ribonucleotide Phosphohydrolase | H2O + Nicotinate D-ribonucleotide → Nicotinate D-ribonucleoside + phosphate | cytosol | 3.1.3.-, 3.1.3.5 | IEG_RS08945 or IEG_RS04305 | -
nucleotide phosphatase | H+ + Nicotinate + alpha-D-Ribose 1-phosphate ⇌ Nicotinate D-ribonucleoside + phosphate | cytosol | 2.4.2.1 | (IEG_RS16940 or IEG_RS22935 or IEG_RS04375) or (WP_001078446.1 or WP_000110707.1) | -
Nicotinamide-D-Ribonucleotide Amidohydrolase | H2O + NMN ⇌ Ammonium + Nicotinate D-ribonucleotide | cytosol | 3.5.1.42 | WP_000768751.1 or IEG_RS08320 or WP_000844660.1 or IEG_RS10875 or WP_000346265.1 or IEG_RS09425 | -
L-aspartate oxidase | L-aspartate + O2 → Hydrogen peroxide + H+ + Iminoaspartate | cytosol | 1.4.3.16 | 1053190.3.505.peg | -
NAD Kinase | ATP + NAD+ → ADP + H+ + NADP+ | cytosol | 2.7.1.23 | IEG_RS18225 | -
NAD kinase (dTTP) | dTTP + NAD+ → dTDP + H+ + NADP+ | cytosol | 2.7.1.23 | IEG_RS18225 | -
nicotinamide-nucleotide adenylyltransferase | ATP + H+ + NMN → NAD+ + Diphosphate | cytosol | 2.7.7.1, 2.7.7.18 | IEG_RS03465 or IEG_RS03135 | -
NMN phosphatase | ADP + H+ + NMN → ATP + N-Ribosylnicotinamide | cytosol | 3.1.3.2 | IEG_RS05790 | -
Purine-Nucleoside Phosphorylase | phosphate + N-Ribosylnicotinamide ⇌ H+ + Nicotinamide + alpha-D-Ribose 1-phosphate | cytosol | 2.4.2.-, 2.4.2.1 | (IEG_RS04375 or IEG_RS22935 or IEG_RS16940) or IEG_RS04375 or (WP_001078446.1 or WP_000110707.1) | -
nicotinamidase | H2O + Nicotinamide → Nicotinate + Ammonium | cytosol | 3.5.1.19 | IEG_RS13560 | -

Subsystem: NAD metabolism